KBase model GCF_000092425.1: Oxidative Phosphorylation
Organism: Truepera radiovictrix DSM 17093
8 reactions and 10 genes.
The model file names no subsystems; reactions are grouped by the subsystem or pathway that their identifiers have in BiGG, VMH, KEGG or MetaCyc, so a group may be only a fragment of its pathway.

1. succinate dehyrdogenase (rxn10126_c0)
   FADH2 + Ubiquinone-8 -> FAD + H+ + Ubiquinol-8  (cytosol)
   Genes: (TRAD_RS01820 and TRAD_RS01825) or TRAD_RS01810 or TRAD_RS01815

2. quinone reductase (rxn08976_c0), EC 1.6.5.2, 1.6.5.3
   NADH + H+ + 2-Demethylmenaquinone 8 -> NAD + 2-Demethylmenaquinol 8  (cytosol)
   Genes: TRAD_RS00700 and TRAD_RS13760

3. NADH dehydrogenase (demethylmenaquinone-8 & 2.8 protons) (rxn10124_c0), EC 1.6.5.3
   NADH [cytosol] + 3.8 H+ [cytosol] + 2-Demethylmenaquinone 8 [cytosol] <-> NAD [cytosol] + 2.8 H+ [extracellular space] + 2-Demethylmenaquinol 8 [cytosol]
   Genes: TRAD_RS12630

4. NAD(P) transhydrogenase (rxn10125_c0), EC 1.6.1.1
   NADH [cytosol] + NADP [cytosol] + 2 H+ [extracellular space] <-> NAD [cytosol] + NADPH [cytosol] + 2 H+ [cytosol]
   Genes: TRAD_RS00495 and TRAD_RS00500

5. NADH dehydrogenase (menaquinone-8 & 0 protons) (rxn08971_c0), EC 1.6.5.3
   NADH + H+ + Menaquinone 8 -> NAD + Menaquinol 8  (cytosol)
   Genes: TRAD_RS00700 and TRAD_RS13760

6. cytochrome oxidase bd (menaquinol-8: 2 protons) (rxn10806_c0)
   0.5 O2 [cytosol] + 2 H+ [cytosol] + Menaquinol 8 [cytosol] -> H2O [cytosol] + 2 H+ [extracellular space] + Menaquinone 8 [cytosol]
   Genes: TRAD_RS01810

7. NADH dehydrogenase (menaquinone-8 & 2 protons) (rxn10123_c0), EC 1.6.5.3
   NADH [cytosol] + 3 H+ [cytosol] + Menaquinone 8 [cytosol] -> NAD [cytosol] + 2 H+ [extracellular space] + Menaquinol 8 [cytosol]
   Genes: TRAD_RS12630

8. glycerol-3-phosphate dehydrogenase (menaquinone-8) (rxn08557_c0), EC 1.1.99.5
   Glycerol-3-phosphate + Menaquinone 8 -> Glycerone-phosphate + Menaquinol 8  (cytosol)
   Genes: TRAD_RS00910

Genes: TRAD_RS01820, TRAD_RS01825, TRAD_RS01810, TRAD_RS01815, TRAD_RS00700, TRAD_RS13760, TRAD_RS00495, TRAD_RS00500, TRAD_RS12630, TRAD_RS00910